Tyrosine metabolism in Escherichia coli 4 0522
Subsystem of AGORA2 Escherichia coli 4 0522, a genome-scale metabolic model of Escherichia coli 4 0522, version 2.01. It holds 19 reactions and 32 genes.

- 3,4-Dihydroxymandelaldehyde + proton + Nicotinamide adenine dinucleotide - reduced <=> 3,4-Dihydroxyphenylethyleneglycol + Nicotinamide adenine dinucleotide in the cytosol. 3, 4-Dihydroxyphenylethyleneglycol:NAD+ Oxidoreductase (EC 1.1.1.1), encoded by WP_000737339.1 or WP_001345756.1 or EC40522_RS04355 or EC40522_RS23390 or EC40522_RS00415 or EC40522_RS07940 or WP_024174017.1 or EC40522_RS21030. Rhea 31150; KEGG R04880; MetaNetX MNXR94833.
- 3-Hydroxyphenylacetate + proton + Nicotinamide adenine dinucleotide - reduced + O2 => (3,4-dihydroxyphenyl)acetate + Water + Nicotinamide adenine dinucleotide in the cytosol. 3-Hydroxyphenylacetate,NADH:oxygen oxidoreductase (3-hydroxylating) (EC 1.14.13.3), encoded by EC40522_RS21335. MetaNetX MNXR15304.
- (3,4-dihydroxyphenyl)acetate + O2 => 5-Carboxymethyl-2-hydroxymuconate semialdehyde + proton in the cytosol. 3,4-dihydroxyphenylacetate 2,3-dioxygenase (EC 1.13.11.15), encoded by (EC40522_RS21365 or WP_000516983.1) or (WP_000516983.1 or EC40522_RS21365). MetaNetX MNXR56777.
- 5-Carboxymethyl-2-hydroxymuconate semialdehyde + Water + Nicotinamide adenine dinucleotide => 5-Carboxymethyl-2-hydroxymuconate + 2 proton + Nicotinamide adenine dinucleotide - reduced in the cytosol. 4 carboxy 2 hydroxymuconate 6 semialdehyde dehydrogenase (EC 1.1.1.312), encoded by EC40522_RS21370 or WP_000757512.1. MetaNetX MNXR56603.
- 5-Carboxymethyl-2-hydroxymuconate <=> 5-Carboxy-2-oxohept-3-enedioate in the cytosol. 5 carboxymethyl 2 hydroxymuconate delta isomerase (EC 5.3.3.10), encoded by EC40522_RS21360. MetaNetX MNXR81415.
- 5-Carboxy-2-oxohept-3-enedioate + proton => 2-Hydroxyhepta-2-4-dienedioate + Carbon dioxide in the cytosol. 5 carboxy 2 oxohept 3 enedioate decarboxylation (EC 4.1.1.68), encoded by EC40522_RS21375. MetaNetX MNXR85217.
- 2-Hydroxyhepta-2-4-dienedioate <=> 2-Oxohept-3-ene-1,7-dioate in the cytosol. 2-hydroxyhepta-2,4-diene-1,7-dioate isomerase (EC 4.1.1.68), encoded by WP_000679071.1 or EC40522_RS21375. MetaNetX MNXR85184.
- 2-Oxohept-3-ene-1,7-dioate + Water => 2,4-Dihydroxyhept-2-enedioate in the cytosol. 2-oxo-hept-3-ene-1,7-dioate hydratase (EC 4.2.1.-), encoded by EC40522_RS21355 or WP_000459750.1. MetaNetX MNXR83522.
- 2,4-Dihydroxyhept-2-enedioate => Pyruvate + Succinic semialdehyde in the cytosol. 2,4-dihydroxyhept-2-ene-1,7-dioic acid aldolase (EC 4.1.2.52), encoded by EC40522_RS21350. MetaNetX MNXR59271.
- L-Arogenate + Nicotinamide adenine dinucleotide <=> Carbon dioxide + Nicotinamide adenine dinucleotide - reduced + L-tyrosine in the cytosol. Arogenate dehydrogenase (NAD+) (EC 1.3.1.43), encoded by 869681.4.47_10_23.peg. MetaNetX MNXR7251.
- S-Adenosyl-L-methionine + Nicotinamide adenine dinucleotide phosphate - reduced + L-tyrosine <=> 5-Deoxyadenosine + proton + Iminoglycine + L-methionine + Nicotinamide adenine dinucleotide phosphate + p-Cresol in the cytosol. 2-iminoacetate synthase, encoded by 869681.4.5496.peg.
- 2-Oxoglutarate + L-tyrosine <=> 3-(4-hydroxyphenyl)pyruvate + L-glutamate in the cytosol. Tyrosine Transaminase (EC 2.6.1.1, 2.6.1.5, 2.6.1.57, 2.6.1.9), encoded by 869681.4.1330_21.peg or 869681.4.1614_20.peg or 869681.4.2405_21.peg or 869681.4.4225_21.peg or 869681.4.5149_16.peg. KEGG R00734; MetaNetX MNXR105000.
- 2 3-(4-hydroxyphenyl)pyruvate + O2 => 2 4-hydroxyphenylacetate + 2 Carbon dioxide in the cytosol. 4-Hydroxyphenylpyruvate:oxygen oxidoreductase (decarboxylating), encoded by WP_000815379.1.
- 4-hydroxyphenylacetate + proton + Nicotinamide adenine dinucleotide - reduced + O2 => (3,4-dihydroxyphenyl)acetate + Water + Nicotinamide adenine dinucleotide in the cytosol. 4-hydroxyphenylacetate,nadh[c]:oxygen oxidoreductase (3-hydroxylating) (EC 1.14.13.3), encoded by EC40522_RS21335. MetaNetX MNXR72011.
- Maleylpyruvate <=> 3-Fumarylpyruvate in the cytosol. 3-Maleylpyruvate cis-trans-isomerase, encoded by WP_000969357.1 or WP_000861334.1.
- Nicotinamide adenine dinucleotide + Prephenate => 3-(4-hydroxyphenyl)pyruvate + Carbon dioxide + Nicotinamide adenine dinucleotide - reduced in the cytosol. prephenate dehydrogenase (EC 1.3.1.12), encoded by 869681.4.47_10_23.peg. MetaNetX MNXR4402.
- Nicotinamide adenine dinucleotide phosphate + Prephenate => 3-(4-hydroxyphenyl)pyruvate + Carbon dioxide + Nicotinamide adenine dinucleotide phosphate - reduced in the cytosol. PrephenateNADP+ oxidoreductase(decarboxylating) (EC 1.3.1.13), encoded by EC40522_RS27270. MetaNetX MNXR4403.
- ATP + proton + Protein tyrosine <=> Protein Tyrosine Phosphate + ADP in the cytosol. ATP:[protein]-L-tyrosine O-phosphotransferase (receptor-type), encoded by WP_001222703.1.
- Water + O2 + Tyramine => (4-hydroxyphenyl)acetaldehyde + Hydrogen peroxide + Ammonium in the cytosol. Tyramine:Oxygen Oxidoreductase (Deaminating) (Flavin-Containing) (Cytosol) (EC 1.4.3.21, 1.4.3.4, 1.4.9.2, 1.4.99.4), encoded by EC40522_RS08350. KEGG R02382; MetaNetX MNXR104996.